One subsystem of iSM517 (mathomics/ecosystem), a genome-scale metabolic model of an organism or community that the file does not name: 41 reactions and 31 genes.
The model file names no subsystems; reactions are grouped by the subsystem or pathway that their identifiers have in BiGG, VMH, KEGG or MetaCyc, so a group may be only a fragment of its pathway.

1. cut_Fructose-1-phosphate kinase, EC 2.7.1.56
   cut_D-Fructose 1-phosphate + cut_ATP -> cut_ADP + cut_D-Fructose 1,6-bisphosphate + cut_H+  (cytosol)
   Genes: B471_RS0110295 or B471_RS0117105 or B471_RS22465

2. cut_Deoxyribokinase, EC 2.7.1.15
   cut_Deoxyribose C5H10O4 + cut_ATP <-> cut_ADP + cut_2-Deoxy-D-ribose 5-phosphate + cut_H+  (cytosol)
   Genes: B471_RS0117105

3. cut_Deoxyribose-phosphate aldolase, EC 4.1.2.4
   cut_2-Deoxy-D-ribose 5-phosphate -> cut_Acetaldehyde + cut_Glyceraldehyde 3-phosphate  (cytosol)
   Genes: B471_RS0113280

4. cut_Aldehyde dehydrogenase (acetaldehyde, NAD), EC 1.2.1.3, 1.2.1.5
   cut_Acetaldehyde + cut_H2O + cut_Nicotinamide adenine dinucleotide -> cut_Acetate + cut_Nicotinamide adenine dinucleotide - reduced + 2 cut_H+  (cytosol)
   Genes: B471_RS0115620 or B471_RS0119455

5. cut_Glycerol-3-phosphate dehydrogenase (NADP), EC 1.1.1.94
   cut_Nicotinamide adenine dinucleotide phosphate + cut_Glycerol 3-phosphate <-> cut_Nicotinamide adenine dinucleotide phosphate - reduced + cut_Dihydroxyacetone phosphate + cut_H+  (cytosol)
   Genes: B471_RS0100985

6. cut_Tartronate semialdehyde reductase, EC 1.1.1, 1.1.1.60
   cut_2-Hydroxy-3-oxopropanoate + cut_Nicotinamide adenine dinucleotide - reduced + cut_H+ <-> cut_Nicotinamide adenine dinucleotide + cut_(R)-Glycerate  (cytosol)
   Genes: B471_RS0100390

7. cut_Galactitol-1-phosphate dehydrogenase, EC 1.1.1.251, 1.1.1.
   cut_Galactitol 1-phosphate + cut_Nicotinamide adenine dinucleotide <-> cut_D-Tagatose 6-phosphate + cut_Nicotinamide adenine dinucleotide - reduced + cut_H+  (cytosol)
   Genes: B471_RS0106740 or B471_RS0115645

8. cut_Alcohol dehydrogenase (butanol), EC 1.1.1, 1.1.1.-
   cut_Butanol + cut_Nicotinamide adenine dinucleotide <-> cut_Butanal + cut_Nicotinamide adenine dinucleotide - reduced + cut_H+  (cytosol)
   Genes: B471_RS0115620 or B471_RS0113260 or B471_RS0100095 or B471_RS0119455 or B471_RS0110020

9. cut_Aldehyde dehydrogenase (butanal, NAD)
   cut_H2O + cut_Butanal + cut_Nicotinamide adenine dinucleotide -> cut_Butyrate (n-C4:0) + cut_Nicotinamide adenine dinucleotide - reduced + 2 cut_H+  (cytosol)
   Genes: B471_RS0115620 or B471_RS0119455

10. wen_Methylmalonyl-CoA decarboxylase, EC 4.1.1.41, 4.1.1.9
   wen_Methylmalonyl-CoA + cut_H+ -> cut_CO2 + cut_Propanoyl-CoA  (cytosol)

11. cut_2-methylcitrate synthase, EC 2.3.3.5
   cut_H2O + cut_Propanoyl-CoA + cut_Oxaloacetate -> cut_2-Methylcitrate + cut_H+ + cut_Coenzyme A  (cytosol)
   Genes: B471_RS0101430

12. cut_Lactaldehyde dehydrogenase, EC 1.2.1.22
   cut_H2O + cut_Nicotinamide adenine dinucleotide + cut_L-Lactaldehyde -> cut_Nicotinamide adenine dinucleotide - reduced + cut_L-Lactate + 2 cut_H+  (cytosol)
   Genes: B471_RS0115620 or B471_RS0119455

13. cut_Phosphopentomutase 2 (deoxyribose), EC 5.4.2.7
   cut_2-Deoxy-D-ribose 1-phosphate <-> cut_2-Deoxy-D-ribose 5-phosphate  (cytosol)
   Genes: B471_RS22550

14. cut_UDPglucose 4-epimerase, EC 5.1.3.2
   cut_UDPglucose <-> cut_UDPgalactose  (cytosol)
   Genes: B471_RS21920

15. cut_Arabinose-5-phosphate isomerase, EC 5.3.1.13
   cut_D-Ribulose 5-phosphate <-> cut_D-Arabinose 5-phosphate  (cytosol)
   Genes: B471_RS22785

16. cut_Maltodextrin glucosidase (maltoheptaose), EC 3.2.1.20
   cut_Maltoheptaose + cut_H2O -> cut_D-Glucose + cut_Maltohexaose  (cytosol)
   Genes: B471_RS0109885

17. cut_Maltodextrin glucosidase (maltohexaose), EC 3.2.1.20
   cut_H2O + cut_Maltohexaose -> cut_D-Glucose + cut_Maltopentaose  (cytosol)
   Genes: B471_RS0109885

18. cut_Maltodextrin glucosidase (maltopentaose), EC 3.2.1.20, 3.2.1.74
   cut_H2O + cut_Maltopentaose -> cut_D-Glucose + cut_Maltotetraose  (cytosol)
   Genes: B471_RS0109885

19. cut_Maltodextrin glucosidase (maltotetraose)
   cut_H2O + cut_Maltotetraose -> cut_D-Glucose + cut_Maltotriose  (cytosol)
   Genes: B471_RS0109885

20. cut_Maltodextrin glucosidase (maltotriose), EC 3.2.1.20
   cut_H2O + cut_Maltotriose -> cut_D-Glucose + cut_Maltose  (cytosol)
   Genes: B471_RS0109885

21. cut_Maltose O-acetyltransferase, EC 2.3.1.79
   cut_Acetyl-CoA + cut_Maltose -> cut_Acetyl-maltose + cut_Coenzyme A  (cytosol)
   Genes: B471_RS0114270

22. cut_Ribokinase, EC 2.7.1.15
   cut_D-Ribose + cut_ATP -> cut_ADP + cut_Alpha-D-Ribose 5-phosphate + cut_H+  (cytosol)

23. cut_Phosphopentomutase, EC 5.4.2, 5.4.2.2, 5.4.2.7
   cut_Alpha-D-Ribose 1-phosphate <-> cut_Alpha-D-Ribose 5-phosphate  (cytosol)
   Genes: B471_RS22550

24. cut_Xylulokinase, EC 2.7.1.17
   cut_D-Xylulose + cut_ATP -> cut_D-Xylulose 5-phosphate + cut_ADP + cut_H+  (cytosol)
   Genes: B471_RS0113565

25. cut_L-ribulose-phosphate 4-epimerase, EC 5.1.3.4
   cut_L-Ribulose 5-phosphate <-> cut_D-Xylulose 5-phosphate  (cytosol)
   Genes: B471_RS0112070

26. cut_Mannose-6-phosphate isomerase, EC 5.3.1.8
   cut_D-Mannose 6-phosphate <-> cut_D-Fructose 6-phosphate  (cytosol)
   Genes: B471_RS0107610

27. cut_Sucrose hydrolyzing enzyme, EC 2.4.1.10, 2.4.1.4, 2.4.1.9
   cut_H2O + cut_Sucrose -> cut_D-Glucose + cut_D-Fructose  (cytosol)
   Genes: B471_RS0109885

28. cut_Phosphoglucomutase, EC 5.4.2.2, 5.4.2.5, 5.4.2.8
   cut_D-Glucose 1-phosphate <-> cut_D-Glucose 6-phosphate  (cytosol)
   Genes: B471_RS0119315

29. cut_Glycerol kinase, EC 2.7.1.30
   cut_Glycerol + cut_ATP -> cut_ADP + cut_Glycerol 3-phosphate + cut_H+  (cytosol)
   Genes: B471_RS0113565

30. cut_Trehalose-6-phosphate hydrolase, EC 3.2.1.122, 3.2.1.93
   cut_H2O + cut_Alpha,alpha'-Trehalose 6-phosphate -> cut_D-Glucose + cut_D-Glucose 6-phosphate  (cytosol)
   Genes: B471_RS0109885

31. cut_Phosphoglycolate phosphatase, EC 3.1.3.18
   cut_H2O + cut_2-Phosphoglycolate -> cut_Glycolate + cut_Phosphate  (cytosol)

32. cut_6-phospho-beta-glucosidase
   cut_6pgg c + cut_H2O -> cut_D-Glucose + cut_D-Glucose 6-phosphate  (cytosol)
   Genes: B471_RS0114170 or B471_RS0115875

33. cut_Galactokinase, EC 2.7.1.6
   cut_D-Galactose + cut_ATP -> cut_ADP + cut_Alpha-D-Galactose 1-phosphate + cut_H+  (cytosol)
   Genes: B471_RS21095

34. cut_Methylisocitrate lyase, EC 4.1.3.30
   cut_Methylisocitrate <-> cut_Succinate + cut_Pyruvate  (cytosol)
   Genes: B471_RS0101440

35. cut_Arbutin 6-phosphate glucohydrolase, EC 3.2.1.86
   cut_H2O + cut_Arbutin 6-phosphate -> cut_Hydroquinone + cut_D-Glucose 6-phosphate  (cytosol)
   Genes: B471_RS0114170 or B471_RS0115875

36. cut_Gluconokinase, EC 2.7.1.12
   cut_D-Gluconate + cut_ATP -> cut_6-Phospho-D-gluconate + cut_ADP + cut_H+  (cytosol)
   Genes: B471_RS0113565

37. cut_N-acetylmuramate 6-phosphate hydrolase, EC 4.2.1.126
   cut_H2O + cut_N-acetylmuramate 6-phosphate -> cut_N-Acetyl-D-glucosamine 6-phosphate + cut_D-Lactate  (cytosol)
   Genes: B471_RS0101415

38. cut_N-acetylglucosamine-6-phosphate deacetylase, EC 3.5.1.25
   cut_N-Acetyl-D-glucosamine 6-phosphate + cut_H2O -> cut_Acetate + cut_D-Glucosamine 6-phosphate  (cytosol)
   Genes: B471_RS24325

39. cut_Glucosamine-6-phosphate deaminase, EC 3.5.99.6
   cut_H2O + cut_D-Glucosamine 6-phosphate -> cut_D-Fructose 6-phosphate + cut_Ammonium  (cytosol)
   Genes: B471_RS22800

40. wen_Methylmalonyl-CoA mutase
   wen_Methylmalonyl-CoA <-> cut_Succinyl-CoA  (cytosol)

41. wen_phosphomannomutase, EC 5.4.2.8
   cut_D-Mannose 6-phosphate <-> cut_D-Mannose 1-phosphate  (cytosol)
   Genes: brl001f_2665

Genes: B471_RS0113280, B471_RS0110295, B471_RS0117105, B471_RS22465, B471_RS0100985, B471_RS0115620, B471_RS0119455, B471_RS0101430, B471_RS0100390, B471_RS0114270, B471_RS21920, B471_RS22785, B471_RS22800, B471_RS22550, B471_RS0109885, B471_RS0106740, B471_RS0115645, B471_RS0113565, B471_RS0107610, B471_RS0119315, B471_RS0113260, B471_RS0100095, B471_RS0110020, B471_RS0112070, B471_RS0114170, B471_RS0115875, B471_RS21095, B471_RS24325, B471_RS0101440, B471_RS0101415, brl001f_2665

Subsystem: Alternate Carbon Metabolism